Methionine and cysteine metabolism in Streptococcus agalactiae MRI Z1 215
Subsystem of AGORA2 Streptococcus agalactiae MRI Z1 215, a genome-scale metabolic model of Streptococcus agalactiae MRI Z1 215, version 2.01. It holds 24 reactions and 32 genes.

1. homoserine O-trans-acetylase, EC 2.3.1.31
   Acetyl-CoA + L-homoserine <=> O-Acetyl-L-homoserine + Coenzyme A  (cytosol)

2. O-Acetyl-L-homoserine acetate-lyase, EC 2.5.1.49
   O-Acetyl-L-homoserine + Reduced thioredoxin + thiosulfate(2-) <=> Acetate + proton + L-homocysteine + Sulfite + Oxidized thioredoxin  (cytosol)

3. cysteine synthase (Thiosulfate), EC 2.5.1.47
   O-Acetyl-L-serine + Reduced thioredoxin + thiosulfate(2-) <=> Acetate + L-cysteine + proton + Sulfite + Oxidized thioredoxin  (cytosol)
   Genes: SAG0163_RS117890

4. Cysteine Desulfhydrase, EC 4.4.1.1
   L-cysteine + Water => Hydrogen sulfide + Ammonium + Pyruvate  (cytosol)
   Genes: WP_017649310.1 or SAG0163_RS117730

5. cysteine synthase, EC 2.5.1.47
   O-Acetyl-L-serine + Hydrogen sulfide => Acetate + L-cysteine + proton  (cytosol)
   Genes: 1154878.3.724_5.peg

6. 3-sulfolactate bisulfite-lyase
   3-Sulfolactate <=> proton + Pyruvate + Sulfite  (cytosol)
   Genes: SAG0163_RS115570 or gloA

7. 3-Mercaptopyruvate:Cyanide Sulfurtransferase, EC 2.8.1.2
   3-mercaptopyruvate + Sulfite => Pyruvate + thiosulfate(2-)  (cytosol)
   Genes: WP_000009961.1 or SAG0163_RS114255

8. L-methionine-S-oxide reductase, reversible, EC 1.8.4.13, 1.8.4.14
   L-Methionine Sulfoxide + Reduced thioredoxin <=> Water + L-methionine + Oxidized thioredoxin  (cytosol)
   Genes: SAG0163_RS115690

9. Methionine Adenosyltransferase, EC 2.5.1.6
   ATP + Water + L-methionine => S-Adenosyl-L-methionine + hydrogenphosphate + Diphosphate  (cytosol)
   Genes: SAG0163_RS112800 or SAG0163_RS117825

10. Methyltransferase, EC 2.1.1.-
   5 Methyltetrahydropteroyltri L glutamate + S-Adenosyl-L-homocysteine + proton <=> S-Adenosyl-L-methionine + Tetrahydropteroyltri L glutamate  (cytosol)
   Genes: SAG0163_RS112200 or WP_000241567.1

11. S-adenosyl-L-methionine:S-adenosyl-L-methionine 3-amino-3-carboxypropyltransferase
   3 S-Adenosyl-L-methionine <=> 3 5-Methylthioadenosine + 4 proton + Nicotianamine  (cytosol)
   Genes: SAG0163_RS117890

12. homocysteine S-methyltransferase, EC 2.1.1.10
   S-Adenosyl-L-methionine + L-homocysteine => S-Adenosyl-L-homocysteine + proton + L-methionine  (cytosol)
   Genes: 1154878.3.1396.peg

13. Adenosylhomocysteinase, EC 3.3.1.1
   S-Adenosyl-L-homocysteine + Water <=> Adenosine + L-homocysteine  (cytosol)
   Genes: SAG0163_RS116335 or WP_000158744.1 or WP_000128170.1

14. Cystathionine Beta-Synthase, EC 4.2.1.22
   L-homocysteine + L-serine => L-cystathionine + Water  (cytosol)
   Genes: 1154878.3.724_5.peg

15. cystathionine b-lyase, EC 4.4.1.8
   L-cystathionine + Water => L-homocysteine + Ammonium + Pyruvate  (cytosol)
   Genes: 1154878.3.758_18.peg

16. Homocysteine Methyltransferase, EC 2.1.1.10
   L-homocysteine + S-Methyl-L-methionine => proton + 2 L-methionine  (cytosol)
   Genes: WP_017649440.1 or SAG0163_RS114720

17. 5-MethyltetrahydrofolateL-homocysteine S-methyltransferase, EC 2.1.1.13
   5-Methyltetrahydrofolate + L-homocysteine <=> proton + L-methionine + 5,6,7,8-Tetrahydrofolate  (cytosol)

18. 5 methyltetrahydropteroyltriglutamate homocysteine S methyltransferase, EC 2.1.1.14
   5 Methyltetrahydropteroyltri L glutamate + L-homocysteine => L-methionine + Tetrahydropteroyltri L glutamate  (cytosol)
   Genes: 1154878.3.1938_18.peg or 1154878.3.2036_20.peg or 1154878.3.2037_20.peg

19. S-adenosylhomocysteine nucleosidase reversible, EC 3.2.2.9
   S-Adenosyl-L-homocysteine + Water <=> Adenine + S-Ribosyl-L-homocysteine  (cytosol)
   Genes: SAG0163_RS115790 and SAG0163_RS115790

20. S-ribosylhomocysteine cleavage enzyme, EC 4.4.1.21
   S-Ribosyl-L-homocysteine => 4,5-dihydroxy-2,3-pentanedione + L-homocysteine  (cytosol)
   Genes: SAG0163_RS118030

21. 3-Mercaptolactate:NAD+ Oxidoreductase, EC 1.1.1.27
   3-Mercaptolactate + Nicotinamide adenine dinucleotide <=> proton + 3-mercaptopyruvate + Nicotinamide adenine dinucleotide - reduced  (cytosol)
   Genes: WP_000197060.1 or QOR44_RS04470 or SAG0163_RS120320 or SAG0163_RS113275

22. 3-Mercaptopyruvate Sulfurtransferase, EC 2.8.1.2
   hydrogen cyanide + 3-mercaptopyruvate => proton + Pyruvate + thiocyanate  (cytosol)
   Genes: SAG0163_RS114255 or WP_000009961.1

23. Serine acetyltransferase (EC 2.3.1.30)
   Acetyl-CoA + L-serine => O-Acetyl-L-serine + Coenzyme A  (cytosol)
   Genes: 1154878.3.439_1.peg

24. L-Serine Ammonia-Lyase Ec:4.3.1.17
   L-serine => Ammonium + Pyruvate  (cytosol)
   Genes: SAG0163_RS121055 and SAG0163_RS121060